One subsystem of AGORA2 Bacillus subtilis str 168, a genome-scale metabolic model of Bacillus subtilis str 168, version 2.01: 11 reactions and 17 genes.

1. 3-deoxy-D-arabino-heptulosonate 7-phosphate synthetase, EC 4.1.2.15
   D-Erythrose 4-phosphate + H2O + Phosphoenolpyruvate => 2-Dehydro-3-deoxy-D-arabino-heptonate 7-phosphate + phosphate  (cytosol)
   Genes: unknown gene and g.423.peg.2590 and unknown gene

2. 3-dehydroquinate synthase, EC 4.2.3.4
   2-Dehydro-3-deoxy-D-arabino-heptonate 7-phosphate => 3-Dehydroquinate + phosphate  (cytosol)
   Genes: g.423.peg.1594

3. 3-dehydroquinate dehydratase, irreversible, EC 4.2.1.10
   3-Dehydroquinate => 3-Dehydroshikimate + H2O  (cytosol)
   Genes: g.423.peg.1026 or g.423.peg.1445

4. shikimate dehydrogenase, EC 1.1.1.25
   3-Dehydroshikimate + H+ + NADPH <=> NADP+ + Shikimate  (cytosol)
   Genes: g.423.peg.1234

5. shikimate kinase, EC 2.7.1.71
   ATP + Shikimate => ADP + H+ + Shikimate 5-phosphate  (cytosol)
   Genes: 224308.113.315_1.peg

6. 3-phosphoshikimate 1-carboxyvinyltransferase, EC 2.5.1.19
   Phosphoenolpyruvate + Shikimate 5-phosphate <=> 5-O-(1-Carboxyvinyl)-3-phosphoshikimate + phosphate  (cytosol)
   Genes: 224308.113.2335_6.peg

7. chorismate synthase, EC 4.2.3.5
   5-O-(1-Carboxyvinyl)-3-phosphoshikimate => chorismate + phosphate  (cytosol)
   Genes: 224308.113.2346_9.peg

8. chorismate mutase, EC 5.4.99.5
   chorismate => Prephenate  (cytosol)
   Genes: 224308.113.2344_11.peg or 224308.113.3067_10.peg

9. L-arogenate:2-oxoglutarate aminotransferase, EC 2.6.1.57
   L-Arogenate + Oxaloacetate <=> L-aspartate + Prephenate  (cytosol)
   Genes: 224308.113.1118_21.peg or 224308.113.2312_21.peg or 224308.113.2337_17_20.peg or 224308.113.2337_17_20.peg or 224308.113.3232_21.peg or 224308.113.3878_21.peg or 224308.113.988_21_16.peg or 224308.113.988_21_16.peg

10. prephenate dehydratase, EC 4.2.1.51
   H+ + Prephenate => CO2 + H2O + keto-phenylpyruvate  (cytosol)
   Genes: 224308.113.2881_13.peg

11. Phenylalanine Transaminase, EC 2.6.1.1, 2.6.1.42, 2.6.1.5, 2.6.1.57, 2.6.1.58, 2.6.1.9
   2-Oxoglutarate + L-phenylalanine <=> L-glutamate + keto-phenylpyruvate  (cytosol)
   Genes: 224308.113.1118_21.peg or 224308.113.2312_21.peg or 224308.113.2337_17_20.peg or 224308.113.2337_17_20.peg or 224308.113.3232_21.peg or 224308.113.3878_21.peg or 224308.113.988_21_16.peg or 224308.113.988_21_16.peg

Genes: 224308.113.2344_11.peg, 224308.113.3067_10.peg, 224308.113.2346_9.peg, g.423.peg.2590, g.423.peg.1594, g.423.peg.1026, g.423.peg.1445, 224308.113.1118_21.peg, 224308.113.2312_21.peg, 224308.113.2337_17_20.peg, 224308.113.3232_21.peg, 224308.113.3878_21.peg, 224308.113.988_21_16.peg, 224308.113.2881_13.peg, 224308.113.2335_6.peg, g.423.peg.1234, 224308.113.315_1.peg

Subsystem: Phenylalanine metabolism